One subsystem of Path2Models BMID000000140853, a genome-scale metabolic model of Solibacter usitatus (strain Ellin6076): 35 reactions and 79 genes.
The model assigns no subsystems; reactions are grouped by the KEGG pathway of their KEGG reaction, so a group may be only a fragment of its pathway. Arrows are two-way because the pipeline did not curate directions.

reaction | equation | compartment | EC | gene rule | PMID
isocitrate hydro-lyase (cis-aconitate-forming) | H2O + cis-aconitate(3-) <=> isocitrate(3-) | intracellular | 4.2.1.3 | Acid_1291 | -
isocitrate glyoxylate-lyase (succinate-forming) | isocitrate(3-) <=> succinate(2-) + glyoxylate | intracellular | 4.1.3.1 | Acid_5701 | -
acetyl-CoA:glyoxylate C-acetyltransferase (thioester-hydrolysing, carboxymethyl-forming) | H2O + acetyl-CoA(4-) + glyoxylate <=> H(+) + CoA + (S)-malate | intracellular | 2.3.3.9, 4.1.3.2 | Acid_3107 or Acid_5702 or MetaCyc_GHSK_3135_MONOMER or MetaCyc_GHSK_5745_MONOMER | -
(S)-malate:NAD+ oxidoreductase | H(+) + NADH(2-) + oxaloacetate <=> NAD(+) + (S)-malate | intracellular | 1.1.1.299, 1.1.1.37, 1.1.1.38 | Acid_1549 or MetaCyc_GHSK_1564_MONOMER or MetaCyc_GHSK_4742_MONOMER | -
(S)-Malate:CoA ligase (ADP-forming) | CoA + ATP + (S)-malate <=> (S)-malyl-CoA + ADP + phosphate | intracellular | 6.2.1.9 | MetaCyc_GHSK_3408_MONOMER | -
(3S)-3-carboxy-3-hydroxypropanoyl-CoA glyoxylate-lyase (acetyl-CoA-forming) | acetyl-CoA(4-) + glyoxylate <=> (S)-malyl-CoA | intracellular | 4.1.3.24 | - | -
D-Glycerate:NAD+ 2-oxidoreductase | H(+) + NADH(2-) + 3-hydroxypyruvate <=> D-glycerate + NAD(+) | intracellular | 1.1.1.26, 1.1.1.29, 1.1.1.79, 1.1.1.81 | Acid_4712 or Acid_0778 | -
D-Glycerate:NADP+ 2-oxidoreductase | H(+) + 3-hydroxypyruvate + NADPH <=> D-glycerate + NADP(+) | intracellular | 1.1.1.79, 1.1.1.81, 1.1.1.92 | Acid_0778 or Acid_4712 or MetaCyc_GHSK_783_MONOMER | -
(R)-Glycerate:NAD+ oxidoreductase | H(+) + NADH(2-) + 2-hydroxy-3-oxopropanoate <=> D-glycerate + NAD(+) | intracellular | 1.1.1.-, 1.1.1.60 | Acid_3982 | -
(R)-Glycerate:NADP+ oxidoreductase | H(+) + 2-hydroxy-3-oxopropanoate + NADPH <=> D-glycerate + NADP(+) | intracellular | 1.1.1.60 | Acid_3982 or MetaCyc_GHSK_4016_MONOMER | -
glycolate:NADP+ oxidoreductase | H(+) + NADPH + glyoxylate <=> glycolate + NADP(+) | intracellular | 1.1.1.26, 1.1.1.79 | Acid_0451 or Acid_0452 or Acid_1055 or Acid_4485 or Acid_4712 | -
Glycolate:oxygen 2-oxidoreductase | hydrogen peroxide + glyoxylate <=> glycolate + dioxygen | intracellular | 1.1.3.-, 1.1.3.15 | Acid_0451 or Acid_0452 or Acid_1055 or Acid_4485 or Acid_4712 | -
glycolaldehyde:NAD+ oxidoreductase | H2O + glycolaldehyde + NAD(+) <=> 2 H(+) + NADH(2-) + glycolate | intracellular | 1.2.1.21 | Acid_0037 | -
2-Phosphoglycolate phosphohydrolase | H2O + 2-phosphonatoglycolate(3-) <=> glycolate + phosphate | intracellular | 3.1.3.18 | Acid_5253 or Acid_7073 or Acid_7893 or MetaCyc_GHSK_5294_MONOMER or MetaCyc_GHSK_7124_MONOMER | -
Glycolate:NAD+ oxidoreductase | H(+) + NADH(2-) + glyoxylate <=> glycolate + NAD(+) | intracellular | 1.1.1.26, 1.1.1.29, 1.1.1.79 | Acid_4712 or Acid_0451 or Acid_0452 or Acid_1055 or Acid_4485 | -
glycolate:acceptor 2-oxidoreductase | AH2 + glyoxylate <=> glycolate + an oxidized electron acceptor | intracellular | 1.1.99.14 | Acid_0451 or Acid_0452 or Acid_1055 or Acid_4485 or Acid_4712 | -
Formate:NAD+ oxidoreductase | formate + NAD(+) <=> NADH(2-) + CO(2) | intracellular | 1.2.1.2 | Acid_0835 or Acid_0836 or Acid_0837 or Acid_0838 or Acid_3027 or MetaCyc_GHSK_840_MONOMER or MetaCyc_GHSK_841_MONOMER or MetaCyc_GHSK_842_MONOMER or MetaCyc_GHSK_843_MONOMER or MetaCyc_GHSK_3057_MONOMER | -
Oxalate carboxy-lyase | H(+) + oxalate(2-) <=> CO(2) + formate | intracellular | 4.1.1.2 | Acid_0839 or MetaCyc_GHSK_844_MONOMER | -
glycine synthase | glycine + (6S)-5,6,7,8-tetrahydrofolate + NAD(+) <=> NADH(2-) + CO(2) + NH4(+) + (6R)-5,10-methylenetetrahydrofolate | intracellular | 1.4.4.2, 1.8.1.4, 2.1.2.10 | Acid_0483 or Acid_0484 or MetaCyc_GHSK_487_MONOMER | -
5,10-Methylenetetrahydrofolate:glycine hydroxymethyltransferase | (6R)-5,10-methylenetetrahydrofolate + H2O + glycine <=> L-serine + (6S)-5,6,7,8-tetrahydrofolate | intracellular | 2.1.2.1 | Acid_7017 or Acid_0484 or MetaCyc_GHSK_7068_MONOMER | -
L-Serine:glyoxylate aminotransferase | L-serine + glyoxylate <=> glycine + 3-hydroxypyruvate | intracellular | 2.6.1.45 | Acid_7017 or MetaCyc_GHSK_1681_MONOMER | -
10-Formyltetrahydrofolate amidohydrolase | H2O + 10-formyltetrahydrofolate(2-) <=> H(+) + formate + (6S)-5,6,7,8-tetrahydrofolate | intracellular | 3.5.1.10 | Acid_0156 or MetaCyc_GHSK_158_MONOMER | -
meso-tartrate:NAD+ oxidoreductase | H(+) + NADH(2-) + 2-hydroxy-3-oxosuccinate(2-) <=> (2R,3S)-tartrate + NAD(+) | intracellular | 1.1.1.93, 1.3.1.7 | Acid_1530 | -
R06180 | H(+) + NADH(2-) + 2-hydroxy-3-oxosuccinate(2-) <=> NAD(+) + L-tartrate | intracellular | 1.1.1.93 | Acid_1530 | -
L-Glutamate:ammonia ligase (ADP-forming) | H(+) + L-glutamine zwitterion + ADP + phosphate <=> NH4(+) + ATP + L-glutamate | intracellular | 6.3.1.2 | Acid_0067 or Acid_1901 or Acid_4831 or Acid_0446 or Acid_5408 or MetaCyc_GHSK_68_MONOMER or MetaCyc_GHSK_1924_MONOMER or MetaCyc_GHSK_4869_MONOMER | -
hydrogen-peroxide:hydrogen-peroxide oxidoreductase | 2 H2O + dioxygen <=> 2 hydrogen peroxide | intracellular | 1.11.1.21, 1.11.1.6 | Acid_3434 or MetaCyc_GHSK_1123_MONOMER or MetaCyc_GHSK_6965_MONOMER | -
D-Ribulose 1,5-bisphosphate oxygenase | 2 H(+) + 3-phospho-D-glycerate + 2-phosphonatoglycolate(3-) <=> D-ribulose 1,5-bisphosphate(4-) + dioxygen | intracellular | 4.1.1.-, 4.1.1.39 | Acid_3046 or Acid_3073 or Acid_3528 or Acid_5275 | -
4-hydroxy-2-oxoglutarate glyoxylate-lyase (pyruvate-forming) | pyruvate + glyoxylate <=> 4-hydroxy-2-oxoglutarate(2-) | intracellular | 4.1.1.3, 4.1.2.14, 4.1.3.16 | Acid_5289 | -
citrate hydro-lyase (cis-aconitate-forming) | H2O + cis-aconitate(3-) <=> citrate | intracellular | 4.2.1.3, 4.2.1.4 | Acid_1291 or MetaCyc_GHSK_1303_MONOMER | -
acetyl-CoA:oxaloacetate C-acetyltransferase (thioester-hydrolysing) | H2O + acetyl-CoA(4-) + oxaloacetate <=> H(+) + CoA + citrate | intracellular | 2.3.3.1, 2.3.3.3, 4.1.3.7 | Acid_1653 or Acid_3102 or Acid_4792 or MetaCyc_GHSK_3130_MONOMER or MetaCyc_GHSK_1674_MONOMER or MetaCyc_GHSK_4830_MONOMER | -
(R)-Methylmalonyl-CoA CoA-carbonylmutase | succinyl-CoA(5-) <=> (R)-methylmalonyl-CoA(5-) | intracellular | 5.4.99.2 | Acid_6471 or Acid_6472 or Acid_6955 or Acid_6956 or Acid_7412 | -
Methylmalonyl-CoA epimerase | (R)-methylmalonyl-CoA(5-) <=> (S)-methylmalonyl-CoA(5-) | intracellular | 5.1.99.1 | Acid_6046 or Acid_6957 | -
Propanoyl-CoA:carbon-dioxide ligase (ADP-forming) | H(+) + (S)-methylmalonyl-CoA(5-) + ADP + phosphate <=> ATP + bicarbonate + propionyl-CoA(4-) | intracellular | 6.4.1.3 | Acid_1492 | -
(3R)-3-Hydroxybutanoyl-CoA hydro-lyase | H2O + crotonoyl-CoA(4-) <=> (R)-3-hydroxybutanoyl-CoA(4-) | intracellular | 1.1.1.36, 4.2.1.55 | Acid_6224 or MetaCyc_GHSK_6269_MONOMER | -
(2S)-ethylmalonyl-CoA epimerase | (2S)-ethylmalonyl-CoA <=> (S)-ethylmalonyl-CoA | intracellular | 5.1.99.1 | Acid_6046 or Acid_6957 | -

Genes: Acid_1291, MetaCyc_GHSK_1303_MONOMER, Acid_1653, Acid_3102, Acid_4792, MetaCyc_GHSK_3130_MONOMER, MetaCyc_GHSK_1674_MONOMER, MetaCyc_GHSK_4830_MONOMER, Acid_1549, MetaCyc_GHSK_1564_MONOMER, MetaCyc_GHSK_4742_MONOMER, Acid_0067, Acid_1901, Acid_4831, Acid_0446, Acid_5408, MetaCyc_GHSK_68_MONOMER, MetaCyc_GHSK_1924_MONOMER, MetaCyc_GHSK_4869_MONOMER, Acid_4712, Acid_0778, Acid_7017, Acid_0484, MetaCyc_GHSK_7068_MONOMER, MetaCyc_GHSK_783_MONOMER, Acid_6471, Acid_6472, Acid_6955, Acid_6956, Acid_7412, Acid_6046, Acid_6957, Acid_1492, Acid_3107, Acid_5702, MetaCyc_GHSK_3135_MONOMER, MetaCyc_GHSK_5745_MONOMER, Acid_5289, Acid_5701, Acid_0156, MetaCyc_GHSK_158_MONOMER, Acid_0451, Acid_0452, Acid_1055, Acid_4485, Acid_0839, MetaCyc_GHSK_844_MONOMER, Acid_0835, Acid_0836, Acid_0837, Acid_0838, Acid_3027, MetaCyc_GHSK_840_MONOMER, MetaCyc_GHSK_841_MONOMER, MetaCyc_GHSK_842_MONOMER, MetaCyc_GHSK_843_MONOMER, MetaCyc_GHSK_3057_MONOMER, Acid_0037, Acid_3982, MetaCyc_GHSK_4016_MONOMER, Acid_1530, Acid_5253, Acid_7073, Acid_7893, MetaCyc_GHSK_5294_MONOMER, MetaCyc_GHSK_7124_MONOMER, Acid_6224, MetaCyc_GHSK_6269_MONOMER, Acid_0483, MetaCyc_GHSK_487_MONOMER, Acid_3434, MetaCyc_GHSK_1123_MONOMER, MetaCyc_GHSK_6965_MONOMER, Acid_3046, Acid_3073, Acid_3528, Acid_5275, MetaCyc_GHSK_1681_MONOMER, MetaCyc_GHSK_3408_MONOMER

Subsystem: Glyoxylate and dicarboxylate metabolism